AGORA2 Salmonella enterica subsp enterica serovar Enteritidis str CDC 2010K 1580: Citric acid cycle
Organism: Salmonella enterica subsp enterica serovar Enteritidis str CDC 2010K 1580
22 reactions and 33 genes.

reaction | equation | compartment | EC | gene rule | PMID
ACONTa: aconitase (half-reaction A, Citrate hydro-lyase) | Citrate <=> cis-Aconitate + H2O | cytosol | 4.2.1.3 | SEEE1580_RS26690 or (SEEE1580_RS35060 and SEEE1580_RS35060) | -
ACONTb: aconitase (half-reaction B, Isocitrate hydro-lyase) | cis-Aconitate + H2O <=> Isocitrate | cytosol | 4.2.1.3 | SEEE1580_RS26690 or (SEEE1580_RS35060 and SEEE1580_RS35060) | -
ICDHxi: isocitrate dehydrogenase NAD irreversible | Isocitrate + NAD+ => 2-Oxoglutarate + CO2 + NADH | cytosol | - | - | -
r0163c: 2-oxoglutarate dehydrogenase | 2-Oxoglutarate + H+ + Thiamine diphosphate => 3-Carboxy-1-hydroxypropyl-ThPP + CO2 | cytosol | 1.2.4.2 | 882876.3.1440_11.peg or 882876.3.1441_12.peg or 882876.3.592_13.peg | -
3CARLPDH: 3-Carboxy-1-hydroxypropyl-ThPP:lipoamide | 3-Carboxy-1-hydroxypropyl-ThPP + lipoamide <=> S-Succinyldihydrolipoamide + Thiamine diphosphate | cytosol | 1.2.4.2 | 882876.3.1440_11.peg or 882876.3.1441_12.peg or 882876.3.592_13.peg | -
ICDHy: Isocitrate Dehydrogenase (NADP) | Isocitrate + NADP+ => 2-Oxoglutarate + CO2 + NADPH | cytosol | 1.1.1.42 | 882876.3.1847_7.peg | -
ICL: Isocitrate lyase | Isocitrate => glyoxylate + Succinate | cytosol | 4.1.3.1 | 882876.3.3777_41.peg | -
SUCD1i: succinate dehydrogenase | FAD + Succinate => FADH2 + Fumarate | cytosol | - | - | -
FRD2: fumarate reductase | Fumarate + Menaquinol 8 => Menaquinone 8 + Succinate | cytosol | 1.3.99.1 | 882876.3.3631_24.peg or 882876.3.3632_26.peg | -
SUCDimq: succinate dehydrogenase (irreversible) (menaquinone8) | Menaquinone 8 + Succinate => Fumarate + Menaquinol 8 | cytosol | - | 882876.3.1436_29.peg or 882876.3.1437_33.peg | -
FRD3: fumarate reductase | 2-Demethylmenaquinol 8 + Fumarate => 2-Demethylmenaquinone 8 + Succinate | cytosol | 1.3.99.1 | 882876.3.3631_24.peg or 882876.3.3632_26.peg | -
SUCDi: succinate dehydrogenase (irreversible) | Ubiquinone-8 + Succinate => Fumarate + Ubiquinol-8 | cytosol | 1.3.5.2 | 882876.3.1436_29.peg or 882876.3.1437_33.peg | -
FRD7: fumarate reductase | Fumarate + Ubiquinol-8 => Ubiquinone-8 + Succinate | cytosol | 1.3.99.1 | - | -
SUCOAS: succinyl-CoA synthetase (ADP-forming) | ATP + CoA + Succinate <=> ADP + phosphate + Succinyl-CoA | cytosol | 6.2.1.5 | 882876.3.1442_21.peg or 882876.3.1443_20.peg | -
r0556ci: succinyl-CoA:enzyme N6-(dihydrolipoyl)lysine S-succinyltransferase, irreversible | dihydrolipoamide + Succinyl-CoA => S-Succinyldihydrolipoamide + CoA | cytosol | - | 882876.3.1440_11.peg or 882876.3.1441_12.peg or 882876.3.592_13.peg | -
FUM: Fumarase | Fumarate + H2O <=> L-malate | cytosol | 4.2.1.2 | 882876.3.2090_34.peg or 882876.3.2091_36.peg or 882876.3.3646_36.peg or 882876.3.3671_35.peg | -
MDH: Malate Dehydrogenase | L-malate + NAD+ <=> H+ + NADH + Oxaloacetate | cytosol | 1.1.1.299, 1.1.1.37 | 882876.3.4019_38.peg | -
OAASr: Oxaloacetate synthase, reversible | Citrate + CoA + H+ <=> Acetyl-CoA + H2O + Oxaloacetate | cytosol | 2.3.3.1, 2.3.3.3, 4.1.3.7 | 882876.3.1435.peg | -
PPCK: phosphoenolpyruvate carboxykinase | ATP + Oxaloacetate => ADP + CO2 + Phosphoenolpyruvate | cytosol | 4.1.1.49 | SEEE1580_RS39425 | -
ME1: malic enzyme (NAD) | L-malate + NAD+ => CO2 + NADH + Pyruvate | cytosol | 1.1.1.38 | SEEE1580_RS34225 | -
CITL: Citrate Lyase | Citrate => Acetate + Oxaloacetate | cytosol | 4.1.3.6 | (SEEE1580_RS30155 or SEEE1580_RS26190) or (SEEE1580_RS26195 or SEEE1580_RS30150) or (SEEE1580_RS26185 or SEEE1580_RS30160) | -
SUCD4: succinate dehyrdogenase | FADH2 + Ubiquinone-8 <=> FAD + Ubiquinol-8 | cytosol | 1.3.99.1 | ((SEEE1580_RS40715 or SEEE1580_RS30655) and (SEEE1580_RS40720 or SEEE1580_RS30660)) or SEEE1580_RS30645 or SEEE1580_RS30650 | -